Path2Models BMID000000141240: Biosynthesis of ansamycins
Organism: Moorella thermoacetica (strain ATCC 39073)
1 reaction and 2 genes.
The model assigns no subsystems; reactions are grouped by the KEGG pathway of their KEGG reaction, so a group may be only a fragment of its pathway. Arrows are two-way because the pipeline did not curate directions.

1. sedoheptulose-7-phosphate:D-glyceraldehyde-3-phosphate glycolaldehydetransferase (MNXR60191_i), EC 2.2.1.-, 2.2.1.1
   sedoheptulose 7-phosphate(2-) + 1-deoxy-1-imino-D-erythrose 4-phosphate <=> 3-amino-3-deoxy-D-fructose 6-phosphate + D-ribose 5-phosphate  (intracellular)
   Genes: Moth_0236 or Moth_0237

Genes: Moth_0236, Moth_0237